A KEGG organism pathway
Organism: Actinoplanes sp. SE50/110 (Prokaryotes > Bacteria > Actinomycetota > Actinoplanes)
Genes are placed on KEGG's reference pathway by orthology. The organism may not use every step.

## Reactions
2-Hydroxymuconate <=> gamma-Oxalocrotonate (R03966, EC 5.3.2.6). Catalysed by 4-oxalocrotonate tautomerase: ACPL_4254.
2-Hydroxy-5-methyl-cis,cis-muconate <=> 2-Oxo-5-methyl-cis-muconate (R05389, EC 5.3.2.6). Catalysed by 4-oxalocrotonate tautomerase: ACPL_4254.
trans-Cinnamate => cis-3-(3-Carboxyethenyl)-3,5-cyclohexadiene-1,2-diol. trans-Cinnamate + Oxygen + NADH + H+ <=> cis-3-(3-Carboxyethenyl)-3,5-cyclohexadiene-1,2-diol + NAD+ (R06783, EC 1.14.12.19). Catalysed by 3-phenylpropionate/trans-cinnamate dioxygenase ferredoxin component: bedB (ACPL_1873).
trans-3-Hydroxycinnamate => trans-2,3-Dihydroxycinnamate. trans-3-Hydroxycinnamate + Oxygen + NADH + H+ <=> trans-2,3-Dihydroxycinnamate + H2O + NAD+ (R06787, EC 1.14.13.127). Catalysed by 3-(3-hydroxy-phenyl)propionate hydroxylase: mhpA (ACPL_5050).
2-Oxo-2,3-dihydrofuran-5-acetate => 3-Oxoadipate. 2-Oxo-2,3-dihydrofuran-5-acetate + H2O <=> 3-Oxoadipate (R02991, EC 3.1.1.24). Catalysed by 3-oxoadipate enol-lactonase: ACPL_7946; 3-oxoadipate enol-lactonase / 4-carboxymuconolactone decarboxylase: ACPL_2370.
3,4-Dihydroxybenzoate => 3-Carboxy-cis,cis-muconate. 3,4-Dihydroxybenzoate + Oxygen <=> 3-Carboxy-cis,cis-muconate (R01631, EC 1.13.11.3). Catalysed by protocatechuate 3,4-dioxygenase, alpha subunit: pcaG (ACPL_2368); protocatechuate 3,4-dioxygenase, beta subunit: pcaH (ACPL_2367).
3-Carboxy-cis,cis-muconate => 2-Carboxy-2,5-dihydro-5-oxofuran-2-acetate. 2-Carboxy-2,5-dihydro-5-oxofuran-2-acetate <=> 3-Carboxy-cis,cis-muconate (R03307, EC 5.5.1.2). Catalysed by 3-carboxy-cis,cis-muconate cycloisomerase: pcaB (ACPL_2369).
2-Carboxy-2,5-dihydro-5-oxofuran-2-acetate => 2-Oxo-2,3-dihydrofuran-5-acetate. 2-Carboxy-2,5-dihydro-5-oxofuran-2-acetate <=> 2-Oxo-2,3-dihydrofuran-5-acetate + CO2 (R03470, EC 4.1.1.44). Catalysed by 4-carboxymuconolactone decarboxylase: ACPL_4034; 3-oxoadipate enol-lactonase / 4-carboxymuconolactone decarboxylase: ACPL_2370.
4-Hydroxybenzoate => 3,4-Dihydroxybenzoate. 4-Hydroxybenzoate + Oxygen + NADPH + H+ <=> 3,4-Dihydroxybenzoate + NADP+ + H2O (R01298, EC 1.14.13.2). Catalysed by p-hydroxybenzoate 3-monooxygenase: pobA (ACPL_2365).
Phenol => 4-Hydroxybenzoate. 4-Hydroxybenzoate <=> Phenol + CO2 (R01238, EC 4.1.1.61). Catalysed by flavin prenyltransferase: ubiX (ACPL_413).
3-(3-Hydroxyphenyl)propanoic acid => 3-(2,3-Dihydroxyphenyl)propanoate. 3-(3-Hydroxyphenyl)propanoic acid + Oxygen + NADH + H+ <=> 3-(2,3-Dihydroxyphenyl)propanoate + H2O + NAD+ (R06786, EC 1.14.13.127). Catalysed by 3-(3-hydroxy-phenyl)propionate hydroxylase: mhpA.
Phenylpropanoate => cis-3-(Carboxy-ethyl)-3,5-cyclo-hexadiene-1,2-diol. Phenylpropanoate + Oxygen + NADH + H+ <=> cis-3-(Carboxy-ethyl)-3,5-cyclo-hexadiene-1,2-diol + NAD+ (R06782, EC 1.14.12.19). Catalysed by 3-phenylpropionate/trans-cinnamate dioxygenase ferredoxin component: bedB.

Name of this pathway: Degradation of aromatic compounds - Actinoplanes sp. SE50/110
KEGG pathway ase01220
Class: Pathway map

Microorganisms are known to be capable of degrading diverse chemical substances including man-made chemicals in the environment that are mostly aromatic compounds. This diagram illustrates combination patterns of reaction modules for biodegradation of aromatic compounds, consisting of three main types of ring dihydroxylation modules, followed by meta- or ortho-cleavage modules, together with an optional preprocessing module for converting methyl group to carboxyl group on the aromatic ring.
